4-coumarate degradation (anaerobic) in an organism or community that the file does not name
Subsystem of ccme_p (ZOROLOLO/Chroococcidiopsis_GEM), a genome-scale metabolic model of an organism or community that the file does not name. It holds 3 reactions and 3 genes.

reaction | equation | compartment | EC | gene rule | PMID
4-Hydroxybenzoate:CoA ligase (AMP-forming) | ATP + CoA + 4-Hydroxybenzoate -> PPi + AMP + 4-Hydroxybenzoyl-CoA | cytosol | 6.2.1.27 | NZ_CP083762_1_683 | -
vanillin:NAD oxidoreductase | H2O + NAD + Vanillin -> 2 H+ + NADH + Vanillate | cytosol | 1.2.1.67 | NZ_CP083761_1_3811 or NZ_CP083761_1_3982 | -
Vanillin: NAD oxidoreductase (34dhbald) | H2O + NAD + Protocatechualdehyde <-> H+ + NADH + Protocatechuate | cytosol | 1.2.1.67 | NZ_CP083761_1_3811 or NZ_CP083761_1_3982 | -

Genes: NZ_CP083762_1_683, NZ_CP083761_1_3811, NZ_CP083761_1_3982